Glycerolipid metabolism in Saccharomyces cerevisiae S288C
Subsystem of Model Exported from COBRA Toolbox (hongzhonglu/yeast_GEM_multi_omics_analysis), a genome-scale metabolic model of Saccharomyces cerevisiae S288C. It holds 97 reactions and 20 genes.

- D-glyceraldehyde + H+ + NADPH -> glycerol + NADP(+) in the cytoplasm. alcohol dehydrogenase (glycerol, NADP), encoded by YPR1 or GRE3.
- ATP + glycerone -> ADP + dihydroxyacetone phosphate + H+ in the cytoplasm. dihydroxyacetone kinase, encoded by DAK2 or DAK1.
- glycerol 3-phosphate + H2O -> glycerol + phosphate in the cytoplasm. glycerol-3-phosphatase, encoded by GPP2 or GPP1.
- 2 H+ + palmitoyl-CoA + glycerol 3-phosphate -> CoA + 1-acyl-sn-glycerol 3-phosphate (16:0) in the cytoplasm. glycerol-3-phosphate acyltransferase (16:0), ER membrane, encoded by SCT1 or GPT2. model.S(1281,1000) curated (PR #222)
- palmitoleoyl-CoA(4-) + 1-acyl-sn-glycerol 3-phosphate (16:0) -> CoA + phosphatidate (1-16:0, 2-16:1) in the cytoplasm. 1-acyl-sn-glycerol-3-phosphate acyltransferase (1-16:0, 2-16:1), ER membrane, encoded by ALE1.
- H2O + phosphatidate (1-16:0, 2-16:1) -> 2 H+ + phosphate + diglyceride (1-16:0, 2-16:1) in the cytoplasm. PA phosphatase (1-16:0, 2-16:1), ER membrane, encoded by PAH1. model.S(1281,1036) curated (PR #222)
- oleoyl-CoA + 1-acyl-sn-glycerol 3-phosphate (16:0) -> CoA + phosphatidate (1-16:0, 2-18:1) in the cytoplasm. 1-acyl-sn-glycerol-3-phosphate acyltransferase (1-16:0, 2-18:1), ER membrane, encoded by SLC1 or ALE1.
- H2O + phosphatidate (1-16:0, 2-18:1) -> 2 H+ + phosphate + diglyceride (1-16:0, 2-18:1) in the cytoplasm. PA phosphatase (1-16:0, 2-18:1), ER membrane, encoded by PAH1. model.S(1281,1037) curated (PR #222)
- 2 H+ + palmitoleoyl-CoA(4-) + glycerol 3-phosphate -> CoA + 1-acyl-sn-glycerol 3-phosphate (16:1) in the cytoplasm. glycerol-3-phosphate acyltransferase (16:1), ER membrane, encoded by SCT1 or GPT2. model.S(1281,1001) curated (PR #222)
- palmitoleoyl-CoA(4-) + 1-acyl-sn-glycerol 3-phosphate (16:1) -> CoA + phosphatidate (1-16:1, 2-16:1) in the cytoplasm. 1-acyl-sn-glycerol-3-phosphate acyltransferase (1-16:1, 2-16:1), ER membrane, encoded by ALE1.
- H2O + phosphatidate (1-16:1, 2-16:1) -> 2 H+ + phosphate + diglyceride (1-16:1, 2-16:1) in the cytoplasm. PA phosphatase (1-16:1, 2-16:1), ER membrane, encoded by PAH1. model.S(1281,1038) curated (PR #222)
- palmitoleoyl-CoA(4-) + diglyceride (1-16:1, 2-16:1) -> CoA + triglyceride (1-16:1, 2-16:1, 3-16:1) in the cytoplasm. diacylglycerol acyltransferase (1-16:1, 2-16:1, 3-16:1), ER membrane, encoded by ARE1 or ARE2 or DGA1.
- oleoyl-CoA + 1-acyl-sn-glycerol 3-phosphate (16:1) -> CoA + phosphatidate (1-16:1, 2-18:1) in the cytoplasm. 1-acyl-sn-glycerol-3-phosphate acyltransferase (1-16:1, 2-18:1), ER membrane, encoded by SLC1 or ALE1.
- H2O + phosphatidate (1-16:1, 2-18:1) -> 2 H+ + phosphate + diglyceride (1-16:1, 2-18:1) in the cytoplasm. PA phosphatase (1-16:1, 2-18:1), ER membrane, encoded by PAH1. model.S(1281,1039) curated (PR #222)
- 2 H+ + stearoyl-CoA + glycerol 3-phosphate -> CoA + 1-acyl-sn-glycerol 3-phosphate (18:0) in the cytoplasm. glycerol-3-phosphate acyltransferase (18:0), ER membrane, encoded by GPT2. model.S(1281,1002) curated (PR #222)
- palmitoleoyl-CoA(4-) + 1-acyl-sn-glycerol 3-phosphate (18:0) -> CoA + phosphatidate (1-18:0, 2-16:1) in the cytoplasm. 1-acyl-sn-glycerol-3-phosphate acyltransferase (1-18:0, 2-16:1), ER membrane, encoded by ALE1.
- H2O + phosphatidate (1-18:0, 2-16:1) -> 2 H+ + phosphate + diglyceride (1-18:0, 2-16:1) in the cytoplasm. PA phosphatase (1-18:0, 2-16:1), ER membrane, encoded by PAH1. model.S(1281,1040) curated (PR #222)
- oleoyl-CoA + 1-acyl-sn-glycerol 3-phosphate (18:0) -> CoA + phosphatidate (1-18:0, 2-18:1) in the cytoplasm. 1-acyl-sn-glycerol-3-phosphate acyltransferase (1-18:0, 2-18:1), ER membrane, encoded by SLC1 or ALE1.
- H2O + phosphatidate (1-18:0, 2-18:1) -> 2 H+ + phosphate + diglyceride (1-18:0, 2-18:1) in the cytoplasm. PA phosphatase (1-18:0, 2-18:1), ER membrane, encoded by PAH1. model.S(1281,1041) curated (PR #222)
- glycerol 3-phosphate + 2 H+ + palmitoyl-CoA -> CoA + 1-acyl-sn-glycerol 3-phosphate (16:0) in the cytoplasm. glycerol-3-phosphate acyltransferase (16:0), lipid particle, encoded by GPT2. model.S(1281,1008) curated (PR #222)
- oleoyl-CoA + 1-acyl-sn-glycerol 3-phosphate (16:0) -> CoA + phosphatidate (1-16:0, 2-18:1) in the cytoplasm. 1-acyl-sn-glycerol-3-phosphate acyltransferase (1-16:0, 2-18:1), lipid particle, encoded by SLC1 or TGL4 or TGL5.
- oleoyl-CoA + 1-acyl-sn-glycerol 3-phosphate (18:1) -> CoA + phosphatidate (1-18:1, 2-18:1) in the cytoplasm. 1-acyl-sn-glycerol-3-phosphate acyltransferase (1-18:1, 2-18:1), ER membrane, encoded by SLC1 or ALE1.
- H2O + phosphatidate (1-18:1, 2-18:1) -> 2 H+ + phosphate + diglyceride (1-18:1, 2-18:1) in the cytoplasm. PA phosphatase (1-18:1, 2-18:1), ER membrane, encoded by PAH1. model.S(1281,1043) curated (PR #222)
- oleoyl-CoA + 1-acyl-sn-glycerol 3-phosphate (16:1) -> CoA + phosphatidate (1-16:1, 2-18:1) in the cytoplasm. 1-acyl-sn-glycerol-3-phosphate acyltransferase (1-16:1, 2-18:1), lipid particle, encoded by SLC1 or TGL4 or TGL5.
- oleoyl-CoA + 1-acyl-sn-glycerol 3-phosphate (18:0) -> CoA + phosphatidate (1-18:0, 2-18:1) in the cytoplasm. 1-acyl-sn-glycerol-3-phosphate acyltransferase (1-18:0, 2-18:1), lipid particle, encoded by SLC1 or TGL4 or TGL5.
- oleoyl-CoA + 1-acyl-sn-glycerol 3-phosphate (18:1) -> CoA + phosphatidate (1-18:1, 2-18:1) in the cytoplasm. 1-acyl-sn-glycerol-3-phosphate acyltransferase (1-18:1, 2-18:1), lipid particle, encoded by SLC1 or TGL4 or TGL5.
- H2O + phosphatidate (1-18:1, 2-16:1) -> 2 H+ + phosphate + diglyceride (1-18:1, 2-16:1) in the cytoplasm. PA phosphatase (1-18:1, 2-16:1), ER membrane, encoded by PAH1. model.S(1281,1042) curated (PR #222)
- triglyceride (1-16:0, 2-16:1, 3-16:0) + H2O -> H+ + palmitate + diglyceride (1-16:0, 2-16:1) in the cytoplasm. TAG lipase (1-16:0, 2-16:1, 3-16:0), lipid particle, encoded by LDH1 or TGL4 or TGL3 or TGL5 or ATG15.
- triglyceride (1-16:0, 2-16:1, 3-16:1) + H2O -> H+ + palmitoleate + diglyceride (1-16:0, 2-16:1) in the cytoplasm. TAG lipase (1-16:0, 2-16:1, 3-16:1), lipid particle, encoded by LDH1 or TGL4 or TGL3 or TGL5.
- triglyceride (1-16:0, 2-16:1, 3-18:0) + H2O -> H+ + stearate + diglyceride (1-16:0, 2-16:1) in the cytoplasm. TAG lipase (1-16:0, 2-16:1, 3-18:0), lipid particle, encoded by LDH1 or TGL4 or TGL3 or TGL5.
- triglyceride (1-16:0, 2-16:1, 3-18:1) + H2O -> H+ + oleate + diglyceride (1-16:0, 2-16:1) in the cytoplasm. TAG lipase (1-16:0, 2-16:1, 3-18:1), lipid particle, encoded by LDH1 or TGL4 or TGL3 or TGL5.
- triglyceride (1-16:1, 2-16:1, 3-16:0) + H2O -> H+ + palmitate + diglyceride (1-16:1, 2-16:1) in the cytoplasm. TAG lipase (1-16:1, 2-16:1, 3-16:0), lipid particle, encoded by LDH1 or TGL4 or TGL3 or TGL5.
- triglyceride (1-16:1, 2-16:1, 3-16:1) + H2O -> H+ + palmitoleate + diglyceride (1-16:1, 2-16:1) in the cytoplasm. TAG lipase (1-16:1, 2-16:1, 3-16:1), lipid particle, encoded by LDH1 or TGL4 or TGL3 or TGL5.
- triglyceride (1-16:1, 2-16:1, 3-18:0) + H2O -> H+ + stearate + diglyceride (1-16:1, 2-16:1) in the cytoplasm. TAG lipase (1-16:1, 2-16:1, 3-18:0), lipid particle, encoded by LDH1 or TGL4 or TGL3 or TGL5.
- triglyceride (1-16:1, 2-16:1, 3-18:1) + H2O -> H+ + oleate + diglyceride (1-16:1, 2-16:1) in the cytoplasm. TAG lipase (1-16:1, 2-16:1, 3-18:1), lipid particle, encoded by LDH1 or TGL4 or TGL3 or TGL5.
- triglyceride (1-18:0, 2-16:1, 3-16:0) + H2O -> H+ + palmitate + diglyceride (1-18:0, 2-16:1) in the cytoplasm. TAG lipase (1-18:0, 2-16:1, 3-16:0), lipid particle, encoded by LDH1 or TGL4 or TGL3 or TGL5.
- triglyceride (1-18:0, 2-16:1, 3-16:1) + H2O -> H+ + palmitoleate + diglyceride (1-18:0, 2-16:1) in the cytoplasm. TAG lipase (1-18:0, 2-16:1, 3-16:1), lipid particle, encoded by LDH1 or TGL4 or TGL3 or TGL5.
- triglyceride (1-18:0, 2-16:1, 3-18:0) + H2O -> H+ + stearate + diglyceride (1-18:0, 2-16:1) in the cytoplasm. TAG lipase (1-18:0, 2-16:1, 3-18:0), lipid particle, encoded by LDH1 or TGL4 or TGL3 or TGL5.
- triglyceride (1-18:0, 2-16:1, 3-18:1) + H2O -> H+ + oleate + diglyceride (1-18:0, 2-16:1) in the cytoplasm. TAG lipase (1-18:0, 2-16:1, 3-18:1), lipid particle, encoded by LDH1 or TGL4 or TGL3 or TGL5.
- triglyceride (1-18:1, 2-16:1, 3-16:0) + H2O -> H+ + palmitate + diglyceride (1-18:1, 2-16:1) in the cytoplasm. TAG lipase (1-18:1, 2-16:1, 3-16:0), lipid particle, encoded by LDH1 or TGL4 or TGL3 or TGL5.
- triglyceride (1-18:1, 2-16:1, 3-16:1) + H2O -> H+ + palmitoleate + diglyceride (1-18:1, 2-16:1) in the cytoplasm. TAG lipase (1-18:1, 2-16:1, 3-16:1), lipid particle, encoded by LDH1 or TGL4 or TGL3 or TGL5.
- triglyceride (1-18:1, 2-16:1, 3-18:0) + H2O -> H+ + stearate + diglyceride (1-18:1, 2-16:1) in the cytoplasm. TAG lipase (1-18:1, 2-16:1, 3-18:0), lipid particle, encoded by LDH1 or TGL4 or TGL3 or TGL5.
- triglyceride (1-18:1, 2-16:1, 3-18:1) + H2O -> H+ + oleate + diglyceride (1-18:1, 2-16:1) in the cytoplasm. TAG lipase (1-18:1, 2-16:1, 3-18:1), lipid particle, encoded by LDH1 or TGL4 or TGL3 or TGL5.
- triglyceride (1-16:0, 2-18:1, 3-16:0) + H2O -> H+ + palmitate + diglyceride (1-16:0, 2-18:1) in the cytoplasm. TAG lipase (1-16:0, 2-18:1, 3-16:0), lipid particle, encoded by LDH1 or TGL4 or TGL3 or TGL5.
- triglyceride (1-16:0, 2-18:1, 3-16:1) + H2O -> H+ + palmitoleate + diglyceride (1-16:0, 2-18:1) in the cytoplasm. TAG lipase (1-16:0, 2-18:1, 3-16:1), lipid particle, encoded by LDH1 or TGL4 or TGL3 or TGL5.
- triglyceride (1-16:0, 2-18:1, 3-18:0) + H2O -> H+ + stearate + diglyceride (1-16:0, 2-18:1) in the cytoplasm. TAG lipase (1-16:0, 2-18:1, 3-18:0), lipid particle, encoded by LDH1 or TGL4 or TGL3 or TGL5.
- triglyceride (1-16:0, 2-18:1, 3-18:1) + H2O -> H+ + oleate + diglyceride (1-16:0, 2-18:1) in the cytoplasm. TAG lipase (1-16:0, 2-18:1, 3-18:1), lipid particle, encoded by LDH1 or TGL4 or TGL3 or TGL5.
- triglyceride (1-16:1, 2-18:1, 3-16:0) + H2O -> H+ + palmitate + diglyceride (1-16:1, 2-18:1) in the cytoplasm. TAG lipase (1-16:1, 2-18:1, 3-16:0), lipid particle, encoded by LDH1 or TGL4 or TGL3 or TGL5.
- triglyceride (1-16:1, 2-18:1, 3-16:1) + H2O -> H+ + palmitoleate + diglyceride (1-16:1, 2-18:1) in the cytoplasm. TAG lipase (1-16:1, 2-18:1, 3-16:1), lipid particle, encoded by LDH1 or TGL4 or TGL3 or TGL5.
- triglyceride (1-16:1, 2-18:1, 3-18:0) + H2O -> H+ + stearate + diglyceride (1-16:1, 2-18:1) in the cytoplasm. TAG lipase (1-16:1, 2-18:1, 3-18:0), lipid particle, encoded by LDH1 or TGL4 or TGL3 or TGL5.
- triglyceride (1-16:1, 2-18:1, 3-18:1) + H2O -> H+ + oleate + diglyceride (1-16:1, 2-18:1) in the cytoplasm. TAG lipase (1-16:1, 2-18:1, 3-18:1), lipid particle, encoded by LDH1 or TGL4 or TGL3 or TGL5.
- triglyceride (1-18:0, 2-18:1, 3-16:0) + H2O -> H+ + palmitate + diglyceride (1-18:0, 2-18:1) in the cytoplasm. TAG lipase (1-18:0, 2-18:1, 3-16:0), lipid particle, encoded by LDH1 or TGL4 or TGL3 or TGL5.
- triglyceride (1-18:0, 2-18:1, 3-16:1) + H2O -> H+ + palmitoleate + diglyceride (1-18:0, 2-18:1) in the cytoplasm. TAG lipase (1-18:0, 2-18:1, 3-16:1), lipid particle, encoded by LDH1 or TGL4 or TGL3 or TGL5.
- triglyceride (1-18:0, 2-18:1, 3-18:0) + H2O -> H+ + stearate + diglyceride (1-18:0, 2-18:1) in the cytoplasm. TAG lipase (1-18:0, 2-18:1, 3-18:0), lipid particle, encoded by LDH1 or TGL4 or TGL3 or TGL5.
- triglyceride (1-18:0, 2-18:1, 3-18:1) + H2O -> H+ + oleate + diglyceride (1-18:0, 2-18:1) in the cytoplasm. TAG lipase (1-18:0, 2-18:1, 3-18:1), lipid particle, encoded by LDH1 or TGL4 or TGL3 or TGL5.
- triglyceride (1-18:1, 2-18:1, 3-16:0) + H2O -> H+ + palmitate + diglyceride (1-18:1, 2-18:1) in the cytoplasm. TAG lipase (1-18:1, 2-18:1, 3-16:0), lipid particle, encoded by LDH1 or TGL4 or TGL3 or TGL5.
- triglyceride (1-18:1, 2-18:1, 3-16:1) + H2O -> H+ + palmitoleate + diglyceride (1-18:1, 2-18:1) in the cytoplasm. TAG lipase (1-18:1, 2-18:1, 3-16:1), lipid particle, encoded by LDH1 or TGL4 or TGL3 or TGL5.
- triglyceride (1-18:1, 2-18:1, 3-18:0) + H2O -> H+ + stearate + diglyceride (1-18:1, 2-18:1) in the cytoplasm. TAG lipase (1-18:1, 2-18:1, 3-18:0), lipid particle, encoded by LDH1 or TGL4 or TGL3 or TGL5.
- triglyceride (1-18:1, 2-18:1, 3-18:1) + H2O -> H+ + oleate + diglyceride (1-18:1, 2-18:1) in the cytoplasm. TAG lipase (1-18:1, 2-18:1, 3-18:1), lipid particle, encoded by LDH1 or TGL4 or TGL3 or TGL5.
- H2O + 1-monoglyceride (16:0) -> H+ + palmitate + glycerol in the cytoplasm. MAG lipase (1-16:0), lipid particle, encoded by YJU3.
- H2O + 1-monoglyceride (16:1) -> H+ + palmitoleate + glycerol in the cytoplasm. MAG lipase (1-16:1), lipid particle, encoded by YJU3.
- H2O + 1-monoglyceride (18:0) -> H+ + stearate + glycerol in the cytoplasm. MAG lipase (1-18:0), lipid particle, encoded by YJU3.
- H2O + 1-monoglyceride (18:1) -> H+ + oleate + glycerol in the cytoplasm. MAG lipase (1-18:1), lipid particle, encoded by YJU3.
- H2O + phosphatidylcholine (1-16:0, 2-16:1) -> H+ + palmitoleate + 1-acylglycerophosphocholine (16:0) in the cytoplasm. PC phospholipase A2 (1-16:0, 2-16:1), lipid particle, encoded by TGL4.
- H2O + phosphatidylcholine (1-16:1, 2-16:1) -> H+ + palmitoleate + 1-acylglycerophosphocholine (16:1) in the cytoplasm. PC phospholipase A2 (1-16:1, 2-16:1), lipid particle, encoded by TGL4.
- H2O + phosphatidylcholine (1-18:0, 2-16:1) -> H+ + palmitoleate + 1-acylglycerophosphocholine (18:0) in the cytoplasm. PC phospholipase A2 (1-18:0, 2-16:1), lipid particle, encoded by TGL4.
- H2O + phosphatidylcholine (1-18:1, 2-16:1) -> H+ + palmitoleate + 1-acylglycerophosphocholine (18:1) in the cytoplasm. PC phospholipase A2 (1-18:1, 2-16:1), lipid particle, encoded by TGL4.
- H2O + phosphatidylcholine (1-16:0, 2-18:1) -> H+ + oleate + 1-acylglycerophosphocholine (16:0) in the cytoplasm. PC phospholipase A2 (1-16:0, 2-18:1), lipid particle, encoded by TGL4.
- H2O + phosphatidylcholine (1-16:1, 2-18:1) -> H+ + oleate + 1-acylglycerophosphocholine (16:1) in the cytoplasm. PC phospholipase A2 (1-16:1, 2-18:1), lipid particle, encoded by TGL4.
- H2O + phosphatidylcholine (1-18:0, 2-18:1) -> H+ + oleate + 1-acylglycerophosphocholine (18:0) in the cytoplasm. PC phospholipase A2 (1-18:0, 2-18:1), lipid particle, encoded by TGL4.
- H2O + phosphatidylcholine (1-18:1, 2-18:1) -> H+ + oleate + 1-acylglycerophosphocholine (18:1) in the cytoplasm. PC phospholipase A2 (1-18:1, 2-18:1), lipid particle, encoded by TGL4.
- H2O + phosphatidylethanolamine (1-16:0, 2-16:1) -> H+ + palmitoleate + 1-acylglycerophosphoethanolamine (16:0) in the cytoplasm. PE phospholipase A2 (1-16:0, 2-16:1), lipid particle, encoded by TGL4.
- H2O + phosphatidylethanolamine (1-16:1, 2-16:1) -> H+ + palmitoleate + 1-acylglycerophosphoethanolamine (16:1) in the cytoplasm. PE phospholipase A2 (1-16:1, 2-16:1), lipid particle, encoded by TGL4.
- H2O + phosphatidylethanolamine (1-18:0, 2-16:1) -> H+ + palmitoleate + 1-acylglycerophosphoethanolamine (18:0) in the cytoplasm. PE phospholipase A2 (1-18:0, 2-16:1), lipid particle, encoded by TGL4.
- H2O + phosphatidylethanolamine (1-18:1, 2-16:1) -> H+ + palmitoleate + 1-acylglycerophosphoethanolamine (18:1) in the cytoplasm. PE phospholipase A2 (1-18:1, 2-16:1), lipid particle, encoded by TGL4.
- H2O + phosphatidylethanolamine (1-16:0, 2-18:1) -> H+ + oleate + 1-acylglycerophosphoethanolamine (16:0) in the cytoplasm. PE phospholipase A2 (1-16:0, 2-18:1), lipid particle, encoded by TGL4.
- H2O + phosphatidylethanolamine (1-16:1, 2-18:1) -> H+ + oleate + 1-acylglycerophosphoethanolamine (16:1) in the cytoplasm. PE phospholipase A2 (1-16:1, 2-18:1), lipid particle, encoded by TGL4.
- H2O + phosphatidylethanolamine (1-18:0, 2-18:1) -> H+ + oleate + 1-acylglycerophosphoethanolamine (18:0) in the cytoplasm. PE phospholipase A2 (1-18:0, 2-18:1), lipid particle, encoded by TGL4.
- H2O + phosphatidylethanolamine (1-18:1, 2-18:1) -> H+ + oleate + 1-acylglycerophosphoethanolamine (18:1) in the cytoplasm. PE phospholipase A2 (1-18:1, 2-18:1), lipid particle, encoded by TGL4.
- phosphatidate (1-16:0, 2-16:1) + H+ + ATP <-> ADP + 1,2-diacylglycerol 3-diphosphate (1-16:0, 2-16:1) in the cytoplasm. PA kinase (1-16:0, 2-16:1), Golgi membrane, no gene assigned. model.S(1640,2934) curated (PR #222)
- phosphatidate (1-16:1, 2-16:1) + H+ + ATP <-> ADP + 1,2-diacylglycerol 3-diphosphate (1-16:1, 2-16:1) in the cytoplasm. PA kinase (1-16:1, 2-16:1), Golgi membrane, no gene assigned. model.S(1640,2935) curated (PR #222)
- phosphatidate (1-18:0, 2-16:1) + H+ + ATP <-> ADP + 1,2-diacylglycerol 3-diphosphate (1-18:0, 2-16:1) in the cytoplasm. PA kinase (1-18:0, 2-16:1), Golgi membrane, no gene assigned. model.S(1640,2936) curated (PR #222)
- phosphatidate (1-18:1, 2-16:1) + H+ + ATP <-> ADP + 1,2-diacylglycerol 3-diphosphate (1-18:1, 2-16:1) in the cytoplasm. PA kinase (1-18:1, 2-16:1), Golgi membrane, no gene assigned. model.S(1640,2937) curated (PR #222)
- phosphatidate (1-16:0, 2-18:1) + H+ + ATP <-> ADP + 1,2-diacylglycerol 3-diphosphate (1-16:0, 2-18:1) in the cytoplasm. PA kinase (1-16:0, 2-18:1), Golgi membrane, no gene assigned. model.S(1640,2938) curated (PR #222)
- phosphatidate (1-16:1, 2-18:1) + H+ + ATP <-> ADP + 1,2-diacylglycerol 3-diphosphate (1-16:1, 2-18:1) in the cytoplasm. PA kinase (1-16:1, 2-18:1), Golgi membrane, no gene assigned. model.S(1640,2939) curated (PR #222)
- phosphatidate (1-18:0, 2-18:1) + H+ + ATP <-> ADP + 1,2-diacylglycerol 3-diphosphate (1-18:0, 2-18:1) in the cytoplasm. PA kinase (1-18:0, 2-18:1), Golgi membrane, no gene assigned. model.S(1640,2940) curated (PR #222)
- phosphatidate (1-18:1, 2-18:1) + H+ + ATP <-> ADP + 1,2-diacylglycerol 3-diphosphate (1-18:1, 2-18:1) in the cytoplasm. PA kinase (1-18:1, 2-18:1), Golgi membrane, no gene assigned. model.S(1640,2941) curated (PR #222)
- phosphatidate (1-16:0, 2-16:1) + H+ + ATP <-> ADP + 1,2-diacylglycerol 3-diphosphate (1-16:0, 2-16:1) in the cytoplasm. PA kinase (1-16:0, 2-16:1), vacuolar membrane, no gene assigned. model.S(1658,2942) curated (PR #222)
- phosphatidate (1-16:1, 2-16:1) + H+ + ATP <-> ADP + 1,2-diacylglycerol 3-diphosphate (1-16:1, 2-16:1) in the cytoplasm. PA kinase (1-16:1, 2-16:1), vacuolar membrane, no gene assigned. model.S(1658,2943) curated (PR #222)
- phosphatidate (1-18:0, 2-16:1) + H+ + ATP <-> ADP + 1,2-diacylglycerol 3-diphosphate (1-18:0, 2-16:1) in the cytoplasm. PA kinase (1-18:0, 2-16:1), vacuolar membrane, no gene assigned. model.S(1658,2944) curated (PR #222)
- phosphatidate (1-18:1, 2-16:1) + H+ + ATP <-> ADP + 1,2-diacylglycerol 3-diphosphate (1-18:1, 2-16:1) in the cytoplasm. PA kinase (1-18:1, 2-16:1), vacuolar membrane, no gene assigned. model.S(1658,2945) curated (PR #222)
- phosphatidate (1-16:0, 2-18:1) + H+ + ATP <-> ADP + 1,2-diacylglycerol 3-diphosphate (1-16:0, 2-18:1) in the cytoplasm. PA kinase (1-16:0, 2-18:1), vacuolar membrane, no gene assigned. model.S(1658,2946) curated (PR #222)
- phosphatidate (1-16:1, 2-18:1) + H+ + ATP <-> ADP + 1,2-diacylglycerol 3-diphosphate (1-16:1, 2-18:1) in the cytoplasm. PA kinase (1-16:1, 2-18:1), vacuolar membrane, no gene assigned. model.S(1658,2947) curated (PR #222)
- phosphatidate (1-18:0, 2-18:1) + H+ + ATP <-> ADP + 1,2-diacylglycerol 3-diphosphate (1-18:0, 2-18:1) in the cytoplasm. PA kinase (1-18:0, 2-18:1), vacuolar membrane, no gene assigned. model.S(1658,2948) curated (PR #222)
- phosphatidate (1-18:1, 2-18:1) + H+ + ATP <-> ADP + 1,2-diacylglycerol 3-diphosphate (1-18:1, 2-18:1) in the cytoplasm. PA kinase (1-18:1, 2-18:1), vacuolar membrane, no gene assigned. model.S(1658,2949) curated (PR #222)
- H2O + glycerol 2-phosphate(2-) -> glycerol + phosphate in the cytoplasm. Glycerol-2-phosphate phosphohydrolase, no gene assigned.
- H2O + glycerol 1-phosphate -> glycerol + phosphate in the cytoplasm. glycerol-1-phosphate phosphohydrolase, encoded by GPP1 or GPP2. added after the Biolog update (PR #149); glycerol 1-phosphate_P Source